# Cardiolipin Biosynthesis CL(16:0/16:0/a-17:0/a-25:0) (SMP0223495)

Organism: Homo sapiens
Category: Metabolite Pathway / Metabolic

## Description
Cardiolipin (CL) is an important component of the inner mitochondrial membrane where it constitutes about 20% of the total lipid composition. It is essential for the optimal function of numerous enzymes that are involved in mitochondrial energy metabolism (Wikipedia). Cardiolipin biosynthesis occurs mainly in the mitochondria, but there also exists an alternative synthesis route for CDP-diacylglycerol that takes place in the endoplasmic reticulum. This second route may supplement this pathway. All membrane-localized enzymes are coloured dark green in the image. First, dihydroxyacetone phosphate (or glycerone phosphate) from glycolysis is used by the cytosolic enzyme glycerol-3-phosphate dehydrogenase [NAD(+)] to synthesize sn-glycerol 3-phosphate. Second, the mitochondrial outer membrane enzyme glycerol-3-phosphate acyltransferase esterifies an acyl-group to the sn-1 position of sn-glycerol 3-phosphate to form 1-acyl-sn-glycerol 3-phosphate (lysophosphatidic acid or LPA). Third, the enzyme 1-acyl-sn-glycerol-3-phosphate acyltransferase converts LPA into phosphatidic acid (PA or 1,2-diacyl-sn-glycerol 3-phosphate) by esterifying an acyl-group to the sn-2 position of the glycerol backbone. PA is then transferred to the inner mitochondrial membrane to continue cardiolipin synthesis. Fourth, magnesium-dependent phosphatidate cytidylyltransferase catalyzes the conversion of PA into CDP-diacylglycerol. Fifth, CDP-diacylglycerol--glycerol-3-phosphate 3-phosphatidyltransferase synthesizes phosphatidylglycerophosphate (PGP). Sixth, phosphatidylglycerophosphatase and protein-tyrosine phosphatase dephosphorylates PGP to form phosphatidylglycerol (PG). Last, cardiolipin synthase catalyzes the synthesis of cardiolipin by transferring a phosphatidyl group from a second CDP-diacylglycerol to PG. It requires a divalent metal cation cofactor.

## Reactions among these elements
1. Dihydroxyacetone phosphate + NADH => Glycerol 3-phosphate + NAD; catalyst: Glycerol-3-phosphate dehydrogenase [NAD(+)], cytoplasmic (GPD1)

## Proteins
Glycerol-3-phosphate dehydrogenase [NAD(+)], cytoplasmic (GPD1, P21695); 1-Acyl-sn-glycerol-3-phosphate acyltransferase epsilon (AGPAT5, Q9NUQ2); Phosphatidate cytidylyltransferase 2 (CDS2, O95674); CDP-diacylglycerol--glycerol-3-phosphate 3-phosphatidyltransferase, mitochondrial (PGS1, Q32NB8); Phosphatidylglycerophosphatase and protein-tyrosine phosphatase 1 (PTPMT1, Q8WUK0); Cardiolipin synthase (CRLS1, Q9UJA2); Glycerol-3-phosphate acyltransferase

## Genes in the diagram
GPAM

## Metabolites
CDP-DG(14:0/14:0); CDP-DG(16:0/14:0); Coenzyme A; Cytidine monophosphate; Cytidine triphosphate; Dihydroxyacetone phosphate; Glycerol 3-phosphate; Hydrogen Ion; LysoPA(16:0/0:0); NAD; NADH; Oleoyl-CoA; PA(16:0/14:0); PG(16:0/16:0); PGP(16:0/14:0); Phosphate; Pyrophosphate; Tetradecanoyl-CoA ; Water

## References
PMID 16678169, PMID 21173190, PMID 22409430, PMID 18238778, PMID 16460752, PMID 24549054, PMID 7772607, PMID 14702039, PMID 17974005